Sulfur metabolism in an organism or community that the file does not name
Subsystem of SRR9275548.asm1 (Gibbons-Lab/2021_microbiome_course_data), a genome-scale metabolic model of an organism or community that the file does not name. It holds 3 reactions and 4 genes.
The model file names no subsystems; reactions are grouped by the subsystem or pathway that their identifiers have in BiGG, VMH, KEGG or MetaCyc, so a group may be only a fragment of its pathway.

1. Aminoacetaldehyde oxidation
   Aminoacetaldehyde + H2O + NAD+ ⇌ Glycine + 2 H+ + NADH  (cytosol)
   Genes: k141_449_114
   MetaNetX MNXR95752

2. Adenosine 5'-phosphosulfate reductase;, EC 1.8.4.10
   Adenosine 5'-phosphosulfate + Reduced thioredoxin → AMP + 2 H+ + Sulfite + Oxidized thioredoxin  (cytosol)
   Genes: k141_1131_27 or k141_449_204 or k141_462_7
   KEGG R07176; MetaNetX MNXR95901

3. Metanesulfonate reductase  NADPH2, EC 1.8.2.2
   Methanethiol + 3 H2O + 3 NADP+ ⇌ 4 H+ + Methanesulfonate + 3 NADPH  (cytosol)
   MetaNetX MNXR101743